A KEGG organism pathway
Organism: Sphingopyxis macrogoltabida 203 (Prokaryotes > Bacteria > Alphaproteobacteria > Sphingopyxis) (part 3 of 9)
Derived from the reference map by orthology, which does not show that the pathway is active here.

[Reaction sequence 26]
3) Sedoheptulose 7-phosphate + D-Glyceraldehyde 3-phosphate <=> D-Ribose 5-phosphate + D-Xylulose 5-phosphate (R01641, EC 2.2.1.1). Catalysed by transketolase: LH19_09600.
4) D-Xylulose 5-phosphate <=> D-Ribulose 5-phosphate. D-Ribulose 5-phosphate <=> D-Xylulose 5-phosphate (R01529, EC 5.1.3.1). Catalysed by ribulose-phosphate 3-epimerase: LH19_00460.
5) D-Ribulose 5-phosphate <=> D-Ribose 5-phosphate. D-Ribose 5-phosphate <=> D-Ribulose 5-phosphate (R01056, EC 5.3.1.6). Catalysed by ribose 5-phosphate isomerase B: LH19_10570.

[Reaction sequence 27]
1) Pantothenate <=> D-4'-Phosphopantothenate. ATP + Pantothenate <=> ADP + D-4'-Phosphopantothenate (R03018, EC 2.7.1.33). Catalysed by type III pantothenate kinase: LH19_09440.
2) D-4'-Phosphopantothenate <=> (R)-4'-Phosphopantothenoyl-L-cysteine. CTP + D-4'-Phosphopantothenate + L-Cysteine <=> CMP + Diphosphate + (R)-4'-Phosphopantothenoyl-L-cysteine (R04231, EC 6.3.2.5). Catalysed by phosphopantothenoylcysteine decarboxylase / phosphopantothenate---cysteine ligase: LH19_25515.
3) (R)-4'-Phosphopantothenoyl-L-cysteine <=> Pantetheine 4'-phosphate. (R)-4'-Phosphopantothenoyl-L-cysteine <=> Pantetheine 4'-phosphate + CO2 (R03269, EC 4.1.1.36). Catalysed by phosphopantothenoylcysteine decarboxylase / phosphopantothenate---cysteine ligase: LH19_25515.
4) Pantetheine 4'-phosphate <=> Dephospho-CoA. ATP + Pantetheine 4'-phosphate <=> Diphosphate + Dephospho-CoA (R03035, EC 2.7.7.3). Catalysed by pantetheine-phosphate adenylyltransferase: LH19_01655.
5) Dephospho-CoA <=> CoA. ATP + Dephospho-CoA <=> ADP + CoA (R00130, EC 2.7.1.24). Catalysed by dephospho-CoA kinase: LH19_23965.

[Reaction sequence 28]
1) Pimeloyl-[acyl-carrier protein] <=> 8-Amino-7-oxononanoate. Pimeloyl-[acyl-carrier protein] + L-Alanine <=> 8-Amino-7-oxononanoate + Acyl-carrier protein + CO2 (R10124, EC 2.3.1.47). Catalysed by 8-amino-7-oxononanoate synthase: LH19_12605, LH19_15945.
2) New starting compound: Pimeloyl-CoA <=> 8-Amino-7-oxononanoate. Pimeloyl-CoA + L-Alanine <=> 8-Amino-7-oxononanoate + CoA + CO2 (R03210, EC 2.3.1.47). Catalysed by 8-amino-7-oxononanoate synthase: LH19_12605, LH19_15945.
3) 8-Amino-7-oxononanoate <=> 7,8-Diaminononanoate. S-Adenosyl-L-methionine + 8-Amino-7-oxononanoate <=> S-Adenosyl-4-methylthio-2-oxobutanoate + 7,8-Diaminononanoate (R03231, EC 2.6.1.62). Catalysed by adenosylmethionine---8-amino-7-oxononanoate aminotransferase: LH19_12615.
4) 7,8-Diaminononanoate <=> Dethiobiotin. ATP + 7,8-Diaminononanoate + CO2 <=> ADP + Orthophosphate + Dethiobiotin (R03182, EC 6.3.3.3). Catalysed by dethiobiotin synthetase: LH19_12610.
5) Dethiobiotin <=> Biotin. Dethiobiotin + Sulfur donor + 2 S-Adenosyl-L-methionine + 2 e- + 2 H+ <=> Biotin + 2 L-Methionine + 2 5'-Deoxyadenosine (R01078, EC 2.8.1.6). Catalysed by biotin synthase: LH19_07990.

[Reaction sequence 29]
1) GTP <=> (8S)-3',8-Cyclo-7,8-dihydroguanosine 5'-triphosphate. GTP + S-Adenosyl-L-methionine + Reduced acceptor <=> (8S)-3',8-Cyclo-7,8-dihydroguanosine 5'-triphosphate + 5'-Deoxyadenosine + L-Methionine + Acceptor (R09394, EC 4.1.99.22). Catalysed by GTP 3',8-cyclase: LH19_18285.
2) (8S)-3',8-Cyclo-7,8-dihydroguanosine 5'-triphosphate <=> Precursor Z. (8S)-3',8-Cyclo-7,8-dihydroguanosine 5'-triphosphate + H2O <=> Precursor Z + Diphosphate (R11372, EC 4.6.1.17). Catalysed by cyclic pyranopterin monophosphate synthase: moaC (LH19_07635).
3) Precursor Z <=> Molybdopterin. Precursor Z + 2 Thiocarboxy-[sulfur-carrier protein] <=> Molybdopterin + 2 Sulfur-carrier protein (R09395, EC 2.8.1.12). Catalysed by molybdopterin synthase catalytic subunit: LH19_07535.
4) Molybdopterin <=> Adenylated molybdopterin. ATP + Molybdopterin <=> Diphosphate + Adenylated molybdopterin (R09726, EC 2.7.7.75). Catalysed by molybdopterin adenylyltransferase: LH19_07730.
5) Adenylated molybdopterin <=> Molybdoenzyme molybdenum cofactor. Adenylated molybdopterin + Molybdate <=> Molybdoenzyme molybdenum cofactor + AMP + H2O (R09735, EC 2.10.1.1). Catalysed by molybdopterin molybdotransferase: LH19_07630, LH19_26730.

[Reaction sequence 30]
1) IMP <=> N6-(1,2-Dicarboxyethyl)-AMP. GTP + IMP + L-Aspartate <=> GDP + Orthophosphate + N6-(1,2-Dicarboxyethyl)-AMP (R01135, EC 6.3.4.4). Catalysed by adenylosuccinate synthase: LH19_02740.
2) N6-(1,2-Dicarboxyethyl)-AMP <=> AMP. N6-(1,2-Dicarboxyethyl)-AMP <=> Fumarate + AMP (R01083, EC 4.3.2.2). Catalysed by adenylosuccinate lyase: LH19_08850.
3) AMP <=> ADP. ATP + AMP <=> 2 ADP (R00127, EC 2.7.4.3). Catalysed by adenylate kinase: LH19_24180.
4) ADP <=> ATP. ATP + NDP <=> ADP + Nucleoside triphosphate (R00331, EC 2.7.4.6). Catalysed by nucleoside-diphosphate kinase: ndk.

[Reaction sequence 31]
1) Glycine + Lipoylprotein <=> [Protein]-S8-aminomethyldihydrolipoyllysine + CO2 (R03425, EC 1.4.4.2). Catalysed by glycine cleavage system P protein (glycine dehydrogenase) subunit 1: LH19_13835; glycine cleavage system P protein (glycine dehydrogenase) subunit 2: LH19_13830.
2) [Protein]-S8-aminomethyldihydrolipoyllysine + Tetrahydrofolate <=> Dihydrolipoylprotein + 5,10-Methylenetetrahydrofolate + Ammonia (R04125, EC 2.1.2.10). Catalysed by glycine cleavage system T protein (aminomethyltransferase): LH19_13850.
3) Dihydrolipoylprotein <=> Lipoylprotein. Dihydrolipoylprotein + NAD+ <=> Lipoylprotein + NADH + H+ (R03815, EC 1.8.1.4). Catalysed by dihydrolipoyl dehydrogenase: LH19_01395, LH19_08085.
4) From the substrate of step 2: Glycine + Tetrahydrofolate <=> Ammonia + 5,10-Methylenetetrahydrofolate. Glycine + Tetrahydrofolate + NAD+ <=> 5,10-Methylenetetrahydrofolate + Ammonia + CO2 + NADH + H+ (R01221, EC 1.4.1.27). Catalysed by glycine cleavage system P protein (glycine dehydrogenase) subunit 1: LH19_13835; glycine cleavage system P protein (glycine dehydrogenase) subunit 2: LH19_13830; dihydrolipoyl dehydrogenase: LH19_01395, LH19_08085; glycine cleavage system T protein (aminomethyltransferase): LH19_13850; glycine cleavage system H protein: LH19_13845.

[Reaction sequence 32]
1) 3-Methyl-2-oxobutanoic acid + Acetyl-CoA <=> alpha-Isopropylmalate. alpha-Isopropylmalate + CoA <=> Acetyl-CoA + 3-Methyl-2-oxobutanoic acid + H2O (R01213, EC 2.3.3.13). Catalysed by 2-isopropylmalate synthase: LH19_12645.
2) alpha-Isopropylmalate => (2R,3S)-3-Isopropylmalate. alpha-Isopropylmalate <=> 2-Isopropylmaleate + H2O (R03968, EC 4.2.1.33). Catalysed by 3-isopropylmalate/(R)-2-methylmalate dehydratase large subunit: LH19_01995, LH19_04480, LH19_13665; 3-isopropylmalate/(R)-2-methylmalate dehydratase small subunit: LH19_02000, LH19_04485, LH19_13660. Then: (2R,3S)-3-Isopropylmalate <=> 2-Isopropylmaleate + H2O (R04001, EC 4.2.1.33). Catalysed by 3-isopropylmalate/(R)-2-methylmalate dehydratase large subunit: LH19_01995, LH19_04480, LH19_13665; 3-isopropylmalate/(R)-2-methylmalate dehydratase small subunit: LH19_02000, LH19_04485, LH19_13660.
3) (2R,3S)-3-Isopropylmalate <=> 4-Methyl-2-oxopentanoate. (2R,3S)-3-Isopropylmalate + NAD+ <=> (2S)-2-Isopropyl-3-oxosuccinate + NADH + H+ (R04426, EC 1.1.1.85). Catalysed by 3-isopropylmalate dehydrogenase: LH19_09330. Then: 4-Methyl-2-oxopentanoate + CO2 <=> (2S)-2-Isopropyl-3-oxosuccinate (R01652). Non-enzymatic.

[Reaction sequence 33 (genes listed for only part of it)]
1) Acetyl-CoA <=> Malonyl-CoA. ATP + Acetyl-CoA + HCO3- <=> ADP + Orthophosphate + Malonyl-CoA (R00742, EC 6.4.1.2). Catalysed by acetyl-CoA carboxylase, biotin carboxylase subunit: LH19_02175, LH19_13460; acetyl-CoA carboxylase carboxyl transferase subunit alpha: LH19_02370; acetyl-CoA carboxylase carboxyl transferase subunit beta: LH19_08820; acetyl-CoA carboxylase biotin carboxyl carrier protein: LH19_02170, LH19_13455, LH19_15720; acetyl-CoA/propionyl-CoA/long-chain acyl-CoA carboxylase, biotin carboxylase, biotin carboxyl carrier protein: LH19_27150.
2) Malonyl-CoA <=> Malonyl-[acyl-carrier protein]. Malonyl-CoA + Acyl-carrier protein <=> CoA + Malonyl-[acyl-carrier protein] (R01626, EC 2.3.1.39). Catalysed by [acyl-carrier-protein] S-malonyltransferase: LH19_13990, LH19_24975.
3) From the substrate of step 1: Acetyl-CoA <=> Acetyl-[acyl-carrier protein]. Reaction R01624. No gene is listed for this step.
4) Acetyl-[acyl-carrier protein] + Malonyl-[acyl-carrier protein] <=> Acetoacetyl-[acp]. Reaction R04355 (LH19_05090), as in step 1 of reaction sequence 1.
  Alternative to steps 3-4: Acetyl-CoA + Malonyl-[acyl-carrier protein] <=> Acetoacetyl-[acp]. Acetyl-CoA + Malonyl-[acyl-carrier protein] <=> Acetoacetyl-[acp] + CoA + CO2 (R10707, EC 2.3.1.180). Catalysed by 3-oxoacyl-[acyl-carrier-protein] synthase III: LH19_14940, LH19_15535.

[Reaction sequence 34]
1) Octanoyl-[acp] <=> [Lipoyl-carrier protein E2]-N6-octanoyl-L-lysine. Octanoyl-[acp] + Lipoyl-carrier protein E2 <=> [Lipoyl-carrier protein E2]-N6-octanoyl-L-lysine + Acyl-carrier protein (R12427, EC 2.3.1.181). Catalysed by lipoyl(octanoyl) transferase: LH19_09805.
2) [Lipoyl-carrier protein E2]-N6-octanoyl-L-lysine <=> Enzyme N6-(dihydrolipoyl)lysine. [Lipoyl-carrier protein E2]-N6-octanoyl-L-lysine + [Fe-S] cluster scaffold protein carrying a [4Fe-4S]2+ cluster + 2 S-Adenosyl-L-methionine + 2 Reduced [2Fe-2S] ferredoxin + 8 H+ <=> Enzyme N6-(dihydrolipoyl)lysine + [Fe-S] cluster scaffold protein + 2 Hydrogen sulfide + 4 Fe2+ + 2 L-Methionine + 2 5'-Deoxyadenosine + 2 Oxidized [2Fe-2S] ferredoxin (R12423, EC 2.8.1.8). Catalysed by lipoyl synthase: LH19_08930.
3) From the substrate of step 1: Octanoyl-[acp] <=> [Glycine cleavage system H]-N6-octanoyl-L-lysine. Octanoyl-[acp] + Glycine cleavage system H <=> [Glycine cleavage system H]-N6-octanoyl-L-lysine + Acyl-carrier protein (R12428, EC 2.3.1.181). Catalysed by lipoyl(octanoyl) transferase: LH19_09805.
4) [Glycine cleavage system H]-N6-octanoyl-L-lysine <=> Dihydrolipoylprotein. [Glycine cleavage system H]-N6-octanoyl-L-lysine + [Fe-S] cluster scaffold protein carrying a [4Fe-4S]2+ cluster + 2 S-Adenosyl-L-methionine + 2 Reduced [2Fe-2S] ferredoxin + 8 H+ <=> Dihydrolipoylprotein + [Fe-S] cluster scaffold protein + 2 Hydrogen sulfide + 4 Fe2+ + 2 L-Methionine + 2 5'-Deoxyadenosine + 2 Oxidized [2Fe-2S] ferredoxin (R12424, EC 2.8.1.8). Catalysed by lipoyl synthase: LH19_08930.

[Reaction sequence 35]
1) Lycopene <=> gamma-Carotene (R05341, EC 5.5.1.19). Catalysed by lycopene beta-cyclase: LH19_18595.
2) gamma-Carotene <=> beta-Carotene (R03824, EC 5.5.1.19). Catalysed by lycopene beta-cyclase: LH19_18595.
3) beta-Carotene => beta-Cryptoxanthin. beta-Carotene + 2 Reduced ferredoxin + H+ + Oxygen <=> beta-Cryptoxanthin + 2 Oxidized ferredoxin + H2O (R07558, EC 1.14.15.24). Catalysed by beta-carotene 3-hydroxylase: LH19_01990.
4) beta-Cryptoxanthin => Zeaxanthin. beta-Cryptoxanthin + 2 Reduced ferredoxin + H+ + Oxygen <=> Zeaxanthin + 2 Oxidized ferredoxin + H2O (R07559, EC 1.14.15.24). Catalysed by beta-carotene 3-hydroxylase: LH19_01990.

[Reaction sequence 36]
1) 3-Phospho-D-glycerate <=> 3-Phosphonooxypyruvate. 3-Phospho-D-glycerate + NAD+ <=> 3-Phosphonooxypyruvate + NADH + H+ (R01513, EC 1.1.1.95). Catalysed by D-3-phosphoglycerate dehydrogenase / 2-oxoglutarate reductase: LH19_02755.
2) 3-Phosphonooxypyruvate <=> O-Phospho-L-serine. O-Phospho-L-serine + 2-Oxoglutarate <=> 3-Phosphonooxypyruvate + L-Glutamate (R04173, EC 2.6.1.52). Catalysed by phosphoserine aminotransferase: LH19_02760.
3) O-Phospho-L-serine <=> L-Serine. O-Phospho-L-serine + H2O <=> L-Serine + Orthophosphate (R00582, EC 3.1.3.3). Catalysed by phosphoserine phosphatase: LH19_12575.

[Reaction sequence 37]
1) Chorismate <=> Prephenate (R01715, EC 5.4.99.5). Catalysed by chorismate mutase: LH19_10485.
2) Prephenate <=> Phenylpyruvate. Prephenate <=> Phenylpyruvate + H2O + CO2 (R01373, EC 4.2.1.51). Catalysed by prephenate dehydratase: LH19_02785.
3) Phenylpyruvate <=> L-Phenylalanine. L-Phenylalanine + 2-Oxoglutarate <=> Phenylpyruvate + L-Glutamate (R00694, EC 2.6.1.1, 2.6.1.57, 2.6.1.9). Catalysed by aspartate aminotransferase: LH19_19470; histidinol-phosphate aminotransferase: LH19_23740; aromatic-amino-acid transaminase: LH19_18330.

[Reaction sequence 38]
1) Chorismate <=> Prephenate. Reaction R01715 (LH19_10485), as in step 1 of reaction sequence 37.
2) Prephenate <=> L-Arogenate. Oxaloacetate + L-Arogenate <=> L-Aspartate + Prephenate (R01731, EC 2.6.1.57). Catalysed by aromatic-amino-acid transaminase: LH19_18330.
3) L-Arogenate <=> L-Tyrosine. L-Arogenate + NAD+ <=> L-Tyrosine + CO2 + NADH + H+ (R00732, EC 1.3.1.43). Catalysed by cyclohexadieny/prephenate dehydrogenase: LH19_23735.

[Reaction sequence 39]
1) L-Glutamate <=> L-Glutamyl 5-phosphate. ATP + L-Glutamate <=> ADP + L-Glutamyl 5-phosphate (R00239, EC 2.7.2.11). Catalysed by glutamate 5-kinase: LH19_01425.
2) L-Glutamyl 5-phosphate <=> L-Glutamate 5-semialdehyde. L-Glutamate 5-semialdehyde + Orthophosphate + NADP+ <=> L-Glutamyl 5-phosphate + NADPH + H+ (R03313, EC 1.2.1.41). Catalysed by glutamate-5-semialdehyde dehydrogenase: proA (LH19_19745).
3) L-Glutamate 5-semialdehyde <=> (S)-1-Pyrroline-5-carboxylate. L-Glutamate 5-semialdehyde <=> (S)-1-Pyrroline-5-carboxylate + H2O (R03314). Non-enzymatic.
4) (S)-1-Pyrroline-5-carboxylate <=> L-Proline. L-Proline + NADP+ <=> (S)-1-Pyrroline-5-carboxylate + NADPH + H+ (R01251, EC 1.5.1.2). Catalysed by pyrroline-5-carboxylate reductase: LH19_15820, LH19_16820.

[Reaction sequence 40]
1) Triacylglycerol <=> 1,2-Diacyl-sn-glycerol. Triacylglycerol + H2O <=> 1,2-Diacyl-sn-glycerol + Fatty acid (R02250, EC 3.1.1.3). Catalysed by triacylglycerol lipase: LH19_27195; TAG lipase / steryl ester hydrolase / phospholipase A2 / LPA acyltransferase: LH19_02560.
2) 1,2-Diacyl-sn-glycerol <=> 1-Acylglycerol. 1,2-Diacyl-sn-glycerol + H2O <=> 1-Acylglycerol + Fatty acid (R02687, EC 3.1.1.3). Catalysed by triacylglycerol lipase: LH19_27195; TAG lipase / steryl ester hydrolase / phospholipase A2 / LPA acyltransferase: LH19_02560.
3) 1-Acylglycerol <=> Glycerol. 1-Acylglycerol + H2O <=> Glycerol + Fatty acid (R01351, EC 3.1.1.23). Catalysed by acylglycerol lipase: LH19_02565.

[Reaction sequence 41]
1) Propanoyl-CoA <=> (S)-Methylmalonyl-CoA. ATP + Propanoyl-CoA + HCO3- <=> ADP + Orthophosphate + (S)-Methylmalonyl-CoA (R01859, EC 6.4.1.3). Catalysed by propionyl-CoA carboxylase alpha subunit: LH19_08000; propionyl-CoA carboxylase beta subunit: LH19_07955; acetyl-CoA/propionyl-CoA/long-chain acyl-CoA carboxylase, biotin carboxylase, biotin carboxyl carrier protein: LH19_27150.
2) (S)-Methylmalonyl-CoA <=> (R)-Methylmalonyl-CoA. (R)-Methylmalonyl-CoA <=> (S)-Methylmalonyl-CoA (R02765, EC 5.1.99.1). Catalysed by methylmalonyl-CoA/ethylmalonyl-CoA epimerase: LH19_07965.
3) (R)-Methylmalonyl-CoA <=> Succinyl-CoA (R00833, EC 5.4.99.2). Catalysed by methylmalonyl-CoA mutase: LH19_07970.

[Reaction sequence 42]
1) Nitrate <=> Nitrite. Nitrite + Acceptor + H2O <=> Nitrate + Reduced acceptor (R00798, EC 1.7.99.-). Catalysed by assimilatory nitrate reductase catalytic subunit: LH19_10725.
2) Nitrite <=> Ammonia. Ammonia + 3 NAD+ + 2 H2O <=> Nitrite + 3 NADH + 3 H+ (R00787, EC 1.7.1.4). Catalysed by nitrite reductase [NAD(P)H] small subunit: LH19_10720; nitrite reductase [NAD(P)H] large subunit: LH19_10715. Alternatively: Ammonia + 3 NADP+ + 2 H2O <=> Nitrite + 3 NADPH + 3 H+ (R00789, EC 1.7.1.4). Catalysed by nitrite reductase [NAD(P)H] small subunit: LH19_10720; nitrite reductase [NAD(P)H] large subunit: LH19_10715.

[Reaction sequence 43]
1) Pyruvate + Thiamin diphosphate => 2-(alpha-Hydroxyethyl)thiamine diphosphate. Pyruvate + Thiamin diphosphate <=> 2-(alpha-Hydroxyethyl)thiamine diphosphate + CO2 (R00014, EC 1.2.4.1, 2.2.1.6). Catalysed by pyruvate dehydrogenase E1 component subunit alpha: LH19_10420; pyruvate dehydrogenase E1 component subunit beta: LH19_10415; acetolactate synthase I/II/III large subunit: LH19_00670, LH19_03180, LH19_12585; acetolactate synthase I/III small subunit: LH19_12590.
2) 2-(alpha-Hydroxyethyl)thiamine diphosphate + Enzyme N6-(lipoyl)lysine <=> [Dihydrolipoyllysine-residue acetyltransferase] S-acetyldihydrolipoyllysine + Thiamin diphosphate (R03270, EC 1.2.4.1). Catalysed by pyruvate dehydrogenase E1 component subunit alpha: LH19_10420; pyruvate dehydrogenase E1 component subunit beta: LH19_10415.
3) [Dihydrolipoyllysine-residue acetyltransferase] S-acetyldihydrolipoyllysine => Acetyl-CoA + Enzyme N6-(dihydrolipoyl)lysine. Acetyl-CoA + Enzyme N6-(dihydrolipoyl)lysine <=> CoA + [Dihydrolipoyllysine-residue acetyltransferase] S-acetyldihydrolipoyllysine (R02569, EC 2.3.1.12). Catalysed by pyruvate dehydrogenase E2 component (dihydrolipoyllysine-residue acetyltransferase): LH19_08075.
  Alternative to steps 1-3: Pyruvate <=> Acetyl-CoA. Pyruvate + CoA + NAD+ <=> Acetyl-CoA + CO2 + NADH + H+ (R00209, EC 1.2.1.104). Catalysed by pyruvate dehydrogenase E1 component subunit alpha: LH19_10420; pyruvate dehydrogenase E1 component subunit beta: LH19_10415; dihydrolipoyl dehydrogenase: LH19_01395, LH19_08085; pyruvate dehydrogenase E2 component (dihydrolipoyllysine-residue acetyltransferase): LH19_08075. Alternatively: 2 Reduced ferredoxin + Acetyl-CoA + CO2 + 2 H+ <=> 2 Oxidized ferredoxin + Pyruvate + CoA (R01196, EC 1.2.7.11). Catalysed by 2-oxoglutarate/2-oxoacid ferredoxin oxidoreductase subunit alpha: LH19_08555; 2-oxoglutarate/2-oxoacid ferredoxin oxidoreductase subunit beta: LH19_08560.
4) Enzyme N6-(dihydrolipoyl)lysine <=> Enzyme N6-(lipoyl)lysine. Reaction R07618 (LH19_01395, LH19_08085), as in step 6 of reaction sequence 3.

[Reaction sequence 44]
1) Phosphatidate <=> CDP-diacylglycerol. CTP + Phosphatidate <=> Diphosphate + CDP-diacylglycerol (R01799, EC 2.7.7.41). Catalysed by phosphatidate cytidylyltransferase: LH19_16700.
2) CDP-diacylglycerol <=> Phosphatidylserine. CDP-diacylglycerol + L-Serine <=> CMP + Phosphatidylserine (R01800, EC 2.7.8.8). Catalysed by CDP-diacylglycerol---serine O-phosphatidyltransferase: LH19_16735.
3) Phosphatidylserine <=> Phosphatidylethanolamine. Phosphatidylserine <=> Phosphatidylethanolamine + CO2 (R02055, EC 4.1.1.65). Catalysed by phosphatidylserine decarboxylase: LH19_11445, LH19_16740.

[Reaction sequence 45]
1) Carbamoyl phosphate + L-Ornithine <=> L-Citrulline. Carbamoyl phosphate + L-Ornithine <=> Orthophosphate + L-Citrulline (R01398, EC 2.1.3.3). Catalysed by ornithine carbamoyltransferase: LH19_09835.
2) L-Citrulline + L-Aspartate <=> N-(L-Arginino)succinate. ATP + L-Citrulline + L-Aspartate <=> AMP + Diphosphate + N-(L-Arginino)succinate (R01954, EC 6.3.4.5). Catalysed by argininosuccinate synthase: LH19_17880.
3) N-(L-Arginino)succinate <=> L-Arginine + Fumarate. N-(L-Arginino)succinate <=> Fumarate + L-Arginine (R01086, EC 4.3.2.1). Catalysed by argininosuccinate lyase: LH19_02620.

[Reaction sequence 46]
1) D-Arginine <=> 5-Guanidino-2-oxopentanoate. D-Arginine + Acceptor + H2O <=> 5-Guanidino-2-oxopentanoate + Ammonia + Reduced acceptor (R11018, EC 1.4.99.6). Catalysed by D-arginine dehydrogenase: LH19_07415, LH19_09035.
2) 5-Guanidino-2-oxopentanoate <=> L-Arginine. 5-Guanidino-2-oxopentanoate + NADH + H+ + Ammonia <=> L-Arginine + NAD+ + H2O (R11031, EC 1.4.1.25). Catalysed by L-arginine dehydrogenase: LH19_04515. Alternatively: 5-Guanidino-2-oxopentanoate + NADPH + H+ + Ammonia <=> L-Arginine + NADP+ + H2O (R11032, EC 1.4.1.25). Catalysed by L-arginine dehydrogenase: LH19_04515.

[Reaction sequence 47]
1) D-Fructose 6-phosphate <=> D-Mannose 6-phosphate. D-Mannose 6-phosphate <=> D-Fructose 6-phosphate (R00772, EC 5.3.1.8). Catalysed by mannose-6-phosphate isomerase: LH19_01775, LH19_11450.
2) D-Mannose 6-phosphate <=> D-Mannose 1-phosphate (R01818, EC 5.4.2.8). Catalysed by phosphomannomutase: LH19_24605.
3) D-Mannose 1-phosphate <=> GDP-mannose. GTP + D-Mannose 1-phosphate <=> Diphosphate + GDP-mannose (R00885, EC 2.7.7.13). Catalysed by mannose-1-phosphate guanylyltransferase: LH19_10175, LH19_11405.

[Reaction sequence 48]
1) L-Serine <=> O-Acetyl-L-serine. L-Serine + Acetyl-CoA <=> O-Acetyl-L-serine + CoA (R00586, EC 2.3.1.30). Catalysed by serine O-acetyltransferase: LH19_10405.
2) O-Acetyl-L-serine + Hydrogen sulfide <=> L-Cysteine. O-Acetyl-L-serine + Hydrogen sulfide <=> L-Cysteine + Acetate (R00897, EC 2.5.1.47). Catalysed by cysteine synthase: LH19_08700, LH19_13970.

[Reaction sequence 49]
1) L-Arginine <=> L-Ornithine. L-Arginine + H2O <=> L-Ornithine + Urea (R00551, EC 3.5.3.1). Catalysed by arginase: LH19_02830, LH19_12970.
2) L-Ornithine <=> Putrescine. L-Ornithine <=> Putrescine + CO2 (R00670, EC 4.1.1.17). Catalysed by ornithine decarboxylase: LH19_07805.

[Reaction sequence 50]
1) L-Glutamate <=> gamma-L-Glutamyl-L-cysteine. ATP + L-Glutamate + L-Cysteine <=> ADP + Orthophosphate + gamma-L-Glutamyl-L-cysteine (R00894, EC 6.3.2.2). Catalysed by glutamate---cysteine ligase: LH19_21185.
2) gamma-L-Glutamyl-L-cysteine <=> Glutathione. ATP + gamma-L-Glutamyl-L-cysteine + Glycine <=> ADP + Orthophosphate + Glutathione (R00497, EC 6.3.2.3). Catalysed by glutathione synthase: LH19_05010.

[Reaction sequence 51]
1) (S)-Malate <=> Pyruvate + CO2. (S)-Malate + NADP+ <=> Pyruvate + CO2 + NADPH + H+ (R00216, EC 1.1.1.40). Catalysed by malate dehydrogenase (oxaloacetate-decarboxylating)(NADP+): LH19_24205.
2) Pyruvate <=> Phosphoenolpyruvate. ATP + Pyruvate + Orthophosphate <=> AMP + Phosphoenolpyruvate + Diphosphate (R00206, EC 2.7.9.1). Catalysed by pyruvate, orthophosphate dikinase: LH19_05800, LH19_15725.

[Reaction sequence 52]
1) L-Proline <=> (S)-1-Pyrroline-5-carboxylate. L-Proline + Quinone <=> (S)-1-Pyrroline-5-carboxylate + Hydroquinone (R01253, EC 1.5.5.2). Catalysed by RHH-type transcriptional regulator, proline utilization regulon repressor / proline dehydrogenase / delta 1-pyrroline-5-carboxylate dehydrogenase: LH19_22700.
2) (S)-1-Pyrroline-5-carboxylate <=> L-Glutamate 5-semialdehyde. L-Glutamate 5-semialdehyde <=> (S)-1-Pyrroline-5-carboxylate + H2O (R03314). Non-enzymatic.
3) L-Glutamate 5-semialdehyde <=> L-Glutamate. L-Glutamate 5-semialdehyde + NADP+ + H2O <=> L-Glutamate + NADPH + H+ (R13148, EC 1.2.1.88). Catalysed by RHH-type transcriptional regulator, proline utilization regulon repressor / proline dehydrogenase / delta 1-pyrroline-5-carboxylate dehydrogenase: LH19_22700.

[Reaction sequence 53]
1) UDP-glucose <=> UDP-glucuronate. UDP-glucose + H2O + 2 NAD+ <=> UDP-glucuronate + 2 NADH + 2 H+ (R00286, EC 1.1.1.22). Catalysed by UDPglucose 6-dehydrogenase: LH19_22530, LH19_22935.
2) UDP-glucuronate <=> UDP-D-galacturonate (R01385, EC 5.1.3.6). Catalysed by UDP-glucuronate 4-epimerase: LH19_22460.

[Reaction sequence 54]
1) UDP-N-acetyl-alpha-D-glucosamine <=> UDP-N-acetyl-D-mannosamine (R00420, EC 5.1.3.14). Catalysed by UDP-N-acetylglucosamine 2-epimerase (non-hydrolysing): LH19_22540.
2) UDP-N-acetyl-D-mannosamine <=> UDP-N-acetyl-D-mannosaminouronate. UDP-N-acetyl-D-mannosamine + 2 NAD+ + H2O <=> UDP-N-acetyl-D-mannosaminouronate + 2 NADH + 2 H+ (R03317, EC 1.1.1.336). Catalysed by UDP-N-acetyl-D-mannosaminuronic acid dehydrogenase: LH19_22545.

[Reaction sequence 55 (genes listed for only part of it)]
1) CO2 + D-Ribulose 1,5-bisphosphate <=> 3-Phospho-D-glycerate. Reaction R00024. No gene is listed for this step.
2) 3-Phospho-D-glycerate <=> 3-Phospho-D-glyceroyl phosphate. Reaction R01512 (pgk), as in step 4 of reaction sequence 9.
3) 3-Phospho-D-glyceroyl phosphate <=> D-Glyceraldehyde 3-phosphate. Reaction R01061 (gapA), as in step 5 of reaction sequence 9.
4) D-Glyceraldehyde 3-phosphate <=> Glycerone phosphate. Reaction R01015 (LH19_07670), as in step 6 of reaction sequence 9.
5) D-Glyceraldehyde 3-phosphate + Glycerone phosphate <=> D-Fructose 1,6-bisphosphate. Reaction R01068 (LH19_09580), as in step 7 of reaction sequence 9.
6) D-Fructose 1,6-bisphosphate <=> D-Fructose 6-phosphate. Reaction R00762 (glpX), as in step 8 of reaction sequence 9.
7) D-Fructose 6-phosphate + D-Glyceraldehyde 3-phosphate <=> D-Erythrose 4-phosphate + D-Xylulose 5-phosphate. Reaction R01067 (LH19_09600), as in step 1 of reaction sequence 26.
8) D-Erythrose 4-phosphate + Glycerone phosphate <=> Sedoheptulose 1,7-bisphosphate. Sedoheptulose 1,7-bisphosphate <=> Glycerone phosphate + D-Erythrose 4-phosphate (R01829, EC 4.1.2.13). Catalysed by fructose-bisphosphate aldolase, class I: LH19_09580.
9) From the product of step 7: D-Erythrose 4-phosphate + D-Fructose 6-phosphate <=> Sedoheptulose 7-phosphate + D-Glyceraldehyde 3-phosphate. Reaction R08575 (LH19_02320), as in step 2 of reaction sequence 26.
10) From the product of step 8: Sedoheptulose 1,7-bisphosphate <=> Sedoheptulose 7-phosphate. Sedoheptulose 1,7-bisphosphate + H2O <=> Sedoheptulose 7-phosphate + Orthophosphate (R01845, EC 3.1.3.11, 3.1.3.37). Catalysed by fructose-1,6-bisphosphatase II / sedoheptulose-1,7-bisphosphatase: glpX.
11) Sedoheptulose 7-phosphate + D-Glyceraldehyde 3-phosphate <=> D-Ribose 5-phosphate + D-Xylulose 5-phosphate. Reaction R01641 (LH19_09600), as in step 3 of reaction sequence 26.
12) D-Ribose 5-phosphate <=> D-Ribulose 5-phosphate. Reaction R01056 (LH19_10570), as in step 5 of reaction sequence 26.
13) From the product of step 11: D-Xylulose 5-phosphate <=> D-Ribulose 5-phosphate. Reaction R01529 (LH19_00460), as in step 4 of reaction sequence 26.
14) D-Ribulose 5-phosphate <=> D-Ribulose 1,5-bisphosphate. Reaction R01523. No gene is listed for this step.

[Reaction sequence 56 (genes listed for only part of it)]
1) GTP <=> Formamidopyrimidine nucleoside triphosphate. GTP + H2O <=> Formamidopyrimidine nucleoside triphosphate (R00428, EC 3.5.4.16). Catalysed by GTP cyclohydrolase IA: LH19_14020.
2) Formamidopyrimidine nucleoside triphosphate <=> 2,5-Diaminopyrimidine nucleoside triphosphate. Formamidopyrimidine nucleoside triphosphate + H2O <=> 2,5-Diaminopyrimidine nucleoside triphosphate + Formate (R05046, EC 3.5.4.16). Catalysed by GTP cyclohydrolase IA: LH19_14020.
3) 2,5-Diaminopyrimidine nucleoside triphosphate <=> 2,5-Diamino-6-(5'-triphosphoryl-3',4'-trihydroxy-2'-oxopentyl)-amino-4-oxopyrimidine (R05048, EC 3.5.4.16). Catalysed by GTP cyclohydrolase IA: LH19_14020.
4) 2,5-Diamino-6-(5'-triphosphoryl-3',4'-trihydroxy-2'-oxopentyl)-amino-4-oxopyrimidine <=> 7,8-Dihydroneopterin 3'-triphosphate. 7,8-Dihydroneopterin 3'-triphosphate + H2O <=> 2,5-Diamino-6-(5'-triphosphoryl-3',4'-trihydroxy-2'-oxopentyl)-amino-4-oxopyrimidine (R04639, EC 3.5.4.16). Catalysed by GTP cyclohydrolase IA: LH19_14020.
5) 7,8-Dihydroneopterin 3'-triphosphate <=> Dihydroneopterin phosphate. Reaction R04638. No gene is listed for this step.
6) Dihydroneopterin phosphate <=> 7,8-Dihydroneopterin. Reaction R04621. No gene is listed for this step.
  Alternative to steps 5-6: 7,8-Dihydroneopterin 3'-triphosphate <=> 7,8-Dihydroneopterin. 7,8-Dihydroneopterin 3'-triphosphate + 3 H2O <=> 7,8-Dihydroneopterin + 3 Orthophosphate (R04620, EC 3.1.3.1). Catalysed by alkaline phosphatase D: LH19_05705, LH19_12035, LH19_12495, LH19_19755.
7) 7,8-Dihydroneopterin <=> 6-(Hydroxymethyl)-7,8-dihydropterin. Reaction R03504. No gene is listed for this step.
8) 6-(Hydroxymethyl)-7,8-dihydropterin <=> 6-Hydroxymethyl-7,8-dihydropterin diphosphate. ATP + 6-(Hydroxymethyl)-7,8-dihydropterin <=> AMP + 6-Hydroxymethyl-7,8-dihydropterin diphosphate (R03503, EC 2.7.6.3). Catalysed by 2-amino-4-hydroxy-6-hydroxymethyldihydropteridine diphosphokinase: LH19_08535.
9) From the product of step 7: 6-(Hydroxymethyl)-7,8-dihydropterin <=> Dihydropteroate. 6-(Hydroxymethyl)-7,8-dihydropterin + 4-Aminobenzoate <=> Dihydropteroate + H2O (R03066, EC 2.5.1.15). Catalysed by dihydropteroate synthase: LH19_10050.
10) From the product of step 8: 6-Hydroxymethyl-7,8-dihydropterin diphosphate <=> Dihydropteroate. 6-Hydroxymethyl-7,8-dihydropterin diphosphate + 4-Aminobenzoate <=> Diphosphate + Dihydropteroate (R03067, EC 2.5.1.15). Catalysed by dihydropteroate synthase: LH19_10050.
11) Dihydropteroate <=> Dihydrofolate. ATP + Dihydropteroate + L-Glutamate <=> ADP + Orthophosphate + Dihydrofolate (R02237, EC 6.3.2.12, 6.3.2.17). Catalysed by dihydrofolate synthase / folylpolyglutamate synthase: LH19_08815.
12) Dihydrofolate <=> Tetrahydrofolate. Tetrahydrofolate + NAD+ <=> Dihydrofolate + NADH + H+ (R00936, EC 1.5.1.3). Catalysed by dihydrofolate reductase: LH19_21220. Alternatively: Tetrahydrofolate + NADP+ <=> Dihydrofolate + NADPH + H+ (R00939, EC 1.5.1.3). Catalysed by dihydrofolate reductase: LH19_21220.

[Reaction sequence 57 (genes listed for only part of it)]
1) Catechol <=> 2-Hydroxymuconate semialdehyde. Reaction R00816. No gene is listed for this step.
2) 2-Hydroxymuconate semialdehyde <=> 2-Hydroxymuconate. 2-Hydroxymuconate semialdehyde + NAD+ + H2O <=> 2-Hydroxymuconate + NADH + H+ (R02762, EC 1.2.1.85). Catalysed by aminomuconate-semialdehyde/2-hydroxymuconate-6-semialdehyde dehydrogenase: LH19_00745.
3) 2-Hydroxymuconate <=> gamma-Oxalocrotonate (R03966, EC 5.3.2.6). Catalysed by 4-oxalocrotonate tautomerase: LH19_14220, LH19_25250.

The pathway described above: Metabolic pathways - Sphingopyxis macrogoltabida 203
KEGG pathway smaz01100
